Lysine metabolism in Bacillus cereus VD140
Subsystem of AGORA2 Bacillus cereus VD140, a genome-scale metabolic model of Bacillus cereus VD140, version 2.01. It holds 14 reactions and 31 genes.

1. Lysine biosynthesis AAA pathway 2/AcetylCoA to Lysine
   N2-Acetyl-L-aminoadipyl-delta-phosphate + NADPH => N2-Acetyl-L-aminoadipate semialdehyde + NADP+ + phosphate  (cytosol)
   Genes: WP_016117900.1 or IIY_RS19010 or WP_000414846.1 or IIY_RS12060

2. N2-(D-1-carboxylethyl)-L-lysine:NADP+ oxidoreductase (L-lysine-forming)
   H2O + Lysopine + NADP+ <=> H+ + L-lysine + NADPH + Pyruvate  (cytosol)
   Genes: WP_016118606.1 or IIY_RS20830 or WP_000360727.1 or WP_016118204.1 or IIY_RS14725 or IIY_RS28490 or WP_016119000.1 or IIY_RS15500

3. Lysine 2,3-aminomutase (EC 5.4.3.2)
   L-lysine <=> (3S)-3,6-Diaminohexanoate  (cytosol)
   Genes: WP_000902142.1 or IIY_RS09800

4. lysine decarboxylase, EC 4.1.1.18
   H+ + L-lysine => 1,5-Diaminopentane + CO2  (cytosol)
   Genes: WP_016118984.1 or WP_000084905.1 or IIY_RS19930

5. L-lysine:oxygen 6-oxidoreductase (deaminating)
   H2O + L-lysine + O2 => L-allysine + Hydrogen peroxide + Ammonium  (cytosol)
   Genes: IIY_RS14000

6. 4-hydroxy-tetrahydrodipicolinate synthase
   L-Aspartate 4-semialdehyde + Pyruvate <=> 4-hydroxy-tetrahydrodipicolinate + H2O + H+  (cytosol)
   Genes: 1053235.3.4084.peg

7. 4-hydroxy-tetrahydrodipicolinate reductase
   4-hydroxy-tetrahydrodipicolinate + H+ + NADH <=> H2O + NAD+ + 2,3,4,5-Tetrahydrodipicolinate  (cytosol)
   Genes: 1053235.3.1528.peg

8. L,L-diaminopimelate aminotransferase (irreversible)
   L-glutamate + H2O + H+ + 2,3,4,5-Tetrahydrodipicolinate => LL-2,6-Diaminoheptanedioate + 2-Oxoglutarate  (cytosol)
   Genes: 1053235.3.4290.peg

9. diaminopimelate epimerase, EC 5.1.1.7
   LL-2,6-Diaminoheptanedioate <=> meso-2,6-Diaminoheptanedioate  (cytosol)
   Genes: IIY_RS24950 or WP_000077391.1

10. diaminopimelate decarboxylase, EC 4.1.1.20
   meso-2,6-Diaminoheptanedioate + H+ => CO2 + L-lysine  (cytosol)
   Genes: 1053235.3.2880_21.peg or 1053235.3.3307_21.peg

11. Acetyl-L,L-diaminopimelate aminotransferase, EC 2.6.1.-
   2-Oxoglutarate + N6-Acetyl-LL-2,6-diaminoheptanedioate <=> N Acetyl L 2 amino 6 oxopimelate + L-glutamate  (cytosol)
   Genes: 1053235.3.4289.peg

12. D-2,6-Diaminohexanoic acid 5,6-aminomutase
   D-lysine <=> 2,5-Diaminohexanoate  (cytosol)
   Genes: WP_000712943.1 or WP_000673236.1

13. N-acetyl-L,L-diaminopimelate deacetylase irreversible
   H2O + N6-Acetyl-LL-2,6-diaminoheptanedioate => LL-2,6-Diaminoheptanedioate + Acetate  (cytosol)
   Genes: 1053235.3.5250_17.peg

14. D-Lysine:2-oxocarboxylate aminotransferase
   2-Oxocarboxylate + D-lysine <=> 6-amino-2-oxohexanoic acid + D-Amino acid + H+  (cytosol)
   Genes: WP_016118908.1 or WP_000648387.1